Peptide metabolism in Haemophilus influenzae RdAW
Subsystem of AGORA2 Haemophilus influenzae RdAW, a genome-scale metabolic model of Haemophilus influenzae RdAW, version 2.01. It holds 18 reactions and 5 genes.
Reactions are grouped by the subsystem they have in other AGORA2 strains.

reaction | equation | compartment | EC | gene rule | PMID
ALAASP1c: Hydrolysis of L-alanyl-L-aspartate | L-alanyl-L-aspartate + Water <=> L-alanine + L-aspartate | cytoplasm | 3.4.11.23 | HICG_RS02475 or HICG_RS02555 or HICG_RS05815 or HICG_RS00370 or HICG_RS07870 | -
ALAGLN1c: Hydrolysis of L-alanyl-L-glutamine | L-alanyl-L-glutamine + Water <=> L-alanine + L-glutamine | cytoplasm | 3.4.11.23 | HICG_RS02475 or HICG_RS02555 or HICG_RS05815 or HICG_RS00370 or HICG_RS07870 | -
ALAGLU1c: Hydrolysis of L-alanyl-L-glutamate | L-alanyl-L-glutamate + Water <=> L-alanine + L-glutamate | cytoplasm | 3.4.11.23 | HICG_RS02475 or HICG_RS02555 or HICG_RS05815 or HICG_RS00370 or HICG_RS07870 | -
ALAGLY1c: Hydrolysis of L-alanylglycine | L-alanylglycine + Water <=> L-alanine + Glycine | cytoplasm | 3.4.11.23 | HICG_RS02475 or HICG_RS02555 or HICG_RS05815 or HICG_RS00370 or HICG_RS07870 | -
ALAHIS1c: Hydrolysis of L-alanyl-L-histidine | L-alanyl-L-histidine + Water <=> L-alanine + L-histidine | cytoplasm | 3.4.11.23 | HICG_RS02475 or HICG_RS02555 or HICG_RS05815 or HICG_RS00370 or HICG_RS07870 | -
ALALEU1c: Hydrolysis of L-alanyl-L-leucine | L-alanyl-L-leucine + Water <=> L-alanine + L-leucine | cytoplasm | 3.4.11.23 | HICG_RS02475 or HICG_RS02555 or HICG_RS05815 or HICG_RS00370 or HICG_RS07870 | -
ALATHR1c: Hydrolysis of L-alanyl-L-threonine | L-alanyl-L-threonine + Water <=> L-alanine + L-threonine | cytoplasm | 3.4.11.23 | HICG_RS02475 or HICG_RS02555 or HICG_RS05815 or HICG_RS00370 or HICG_RS07870 | -
METALA1c: Hydrolysis of L-methionyl-L-alanine | Water + L-methionyl-L-alanine <=> L-alanine + L-methionine | cytoplasm | 3.4.11.23 | HICG_RS02475 or HICG_RS02555 or HICG_RS05815 or HICG_RS00370 or HICG_RS07870 | -
GLYMET1c: Hydrolysis of Glycyl-L-methionine | Glycyl-L-methionine + Water <=> Glycine + L-methionine | cytoplasm | 3.4.11.23 | HICG_RS02475 or HICG_RS02555 or HICG_RS05815 or HICG_RS00370 or HICG_RS07870 | -
GLYASN1c: Hydrolysis of Glycyl-L-asparagine | Glycyl-L-asparagine + Water <=> L-asparagine + Glycine | cytoplasm | 3.4.11.23 | HICG_RS02475 or HICG_RS02555 or HICG_RS05815 or HICG_RS00370 or HICG_RS07870 | -
GLYASP1c: Hydrolysis of Glycyl-L-aspartate | Glycyl-L-aspartate + Water <=> L-aspartate + Glycine | cytoplasm | 3.4.11.23 | HICG_RS02475 or HICG_RS02555 or HICG_RS05815 or HICG_RS00370 or HICG_RS07870 | -
GLYGLN1c: Hydrolysis of Glycyl-L-glutamine | Glycyl-L-glutamine + Water <=> L-glutamine + Glycine | cytoplasm | 3.4.11.23 | HICG_RS02475 or HICG_RS02555 or HICG_RS05815 or HICG_RS00370 or HICG_RS07870 | -
GLYGLU1c: Hydrolysis of Glycyl-L-glutamate | Glycyl-L-glutamate + Water <=> L-glutamate + Glycine | cytoplasm | 3.4.11.23 | HICG_RS02475 or HICG_RS02555 or HICG_RS05815 or HICG_RS00370 or HICG_RS07870 | -
GLYLEUHYDROc: Hydrolysis of Glycylleucine | Glycylleucine + Water <=> Glycine + L-leucine | cytoplasm | 3.4.11.2 | HICG_RS02475 or HICG_RS02555 or HICG_RS05815 or HICG_RS00370 or HICG_RS07870 | -
GLYPHEHYc: Hydrolysis of Glycylphenylalanine | Glycylphenylalanine + Water <=> Glycine + L-phenylalanine | cytoplasm | 3.4.11.2 | HICG_RS02475 or HICG_RS02555 or HICG_RS05815 or HICG_RS00370 or HICG_RS07870 | -
GLYPROPRO1c: Hydrolysis of Prolylglycine | Glycylproline + Water <=> Glycine + L-proline | cytoplasm | 3.4.13.18 | HICG_RS02475 or HICG_RS02555 or HICG_RS05815 or HICG_RS00370 or HICG_RS07870 | -
GLYTYR1c: Hydrolysis of Glycyl-L-tyrosine | Glycyl-L-tyrosine + Water <=> Glycine + L-tyrosine | cytoplasm | 3.4.11.23 | HICG_RS02475 or HICG_RS02555 or HICG_RS05815 or HICG_RS00370 or HICG_RS07870 | -
AMPTASEGC: Gly-Cys aminopeptidase | Gly-Cys + Water => L-cysteine + Glycine | cytoplasm | - | HICG_RS02475 or HICG_RS02555 or HICG_RS05815 or HICG_RS00370 or HICG_RS07870 | -